Beta oxidation of di-unsaturated fatty acids (n-6) (mitochondrial) in Homo sapiens
Subsystem of genericHuman2 (SysBioChalmers/LiverCellMetabolismSimulation), a genome-scale metabolic model of Homo sapiens. It holds 19 reactions and 15 genes.

reaction | equation | compartment | EC | gene rule | PMID
HMR_3275 | FAD + linoleoyl-CoA -> FADH2 + trans,cis,cis-2,9,12-octadecatrienoyl-CoA | mitochondrion | 1.3.8.7, 1.3.8.8, 1.3.8.9, 1.3.99.- | ACADVL or ACADL or ACADM or ACAD9 | -
HMR_3277 | H2O + trans,cis,cis-2,9,12-octadecatrienoyl-CoA -> (3S)-3-hydroxylinoleoyl-CoA | mitochondrion | 4.2.1.17 | HADHA or ECHS1 | -
HMR_3278 | (3S)-3-hydroxylinoleoyl-CoA + NAD+ -> 3-oxolinoleoyl-CoA + H+ + NADH | mitochondrion | 1.1.1.35, 1.1.1.211 | HSD17B10 or HADHA or HADH | -
HMR_3279 | 3-oxolinoleoyl-CoA + CoA -> acetyl-CoA + cis,cis-palmito-7,10-dienoyl-CoA | mitochondrion | 2.3.1.16, 1.1.1.211 | HADHA or HADHB or ACAA2 | -
HMR_3280 | cis,cis-palmito-7,10-dienoyl-CoA + FAD -> FADH2 + trans,cis,cis-2,7,10-hexadecatrienoyl-CoA | mitochondrion | 1.3.8.7, 1.3.8.8, 1.3.8.9, 1.3.99.- | ACADVL or ACADL or ACADM or ACAD9 | -
HMR_3281 | H2O + trans,cis,cis-2,7,10-hexadecatrienoyl-CoA -> (3S)-3-hydroxy-cis,cis-palmito-7,10-dienoyl-CoA | mitochondrion | 4.2.1.17 | HADHA or ECHS1 | -
HMR_3282 | (3S)-3-hydroxy-cis,cis-palmito-7,10-dienoyl-CoA + NAD+ -> 3-oxo-cis,cis-7,10-hexadecadienoyl-CoA + H+ + NADH | mitochondrion | 1.1.1.35, 1.1.1.211 | HSD17B10 or HADHA or HADH | -
HMR_3283 | 3-oxo-cis,cis-7,10-hexadecadienoyl-CoA + CoA -> acetyl-CoA + cis,cis-myristo-5,8-dienoyl-CoA | mitochondrion | 2.3.1.16, 1.1.1.211 | HADHA or HADHB or ACAA2 | -
HMR_3284 | cis,cis-myristo-5,8-dienoyl-CoA + FAD -> FADH2 + trans-2-cis,cis-5,8-tetradecatrienoyl-CoA | mitochondrion | 1.3.8.7, 1.3.8.8, 1.3.8.9, 1.3.99.- | ACADVL or ACADL or ACADM or ACAD9 | -
HMR_3285 | H2O + trans-2-cis,cis-5,8-tetradecatrienoyl-CoA -> 3(S)-hydroxy-(5Z,8Z)-tetradecadienoyl-CoA | mitochondrion | 4.2.1.17 | HADHA or ECHS1 | -
HMR_3286 | 3(S)-hydroxy-(5Z,8Z)-tetradecadienoyl-CoA + NAD+ -> 3-oxo-cis,cis-5,8-tetradecadienoyl-CoA + H+ + NADH | mitochondrion | 1.1.1.35, 1.1.1.211 | HSD17B10 or HADHA or HADH | -
HMR_3287 | 3-oxo-cis,cis-5,8-tetradecadienoyl-CoA + CoA -> acetyl-CoA + cis,cis-3,6-dodecadienoyl-CoA | mitochondrion | 2.3.1.16, 1.1.1.211 | HADHA or HADHB or ACAA2 | -
HMR_3288 | cis,cis-3,6-dodecadienoyl-CoA + FAD -> FADH2 + trans,cis-lauro-2,6-dienoyl-CoA | mitochondrion | 5.3.3.8, 5.3.3.- | ECH1 or ECI1 or ECI2 | -
HMR_3290 | H2O + trans,cis-lauro-2,6-dienoyl-CoA -> (3S)-3-hydroxydodec-cis-6-enoyl-CoA | mitochondrion | 4.2.1.17 | HADHA or ECHS1 | -
HMR_3292 | (3S)-3-hydroxydodec-cis-6-enoyl-CoA + NAD+ -> 3-oxolaur-6-cis-enoyl-CoA + H+ + NADH | mitochondrion | 1.1.1.35, 1.1.1.211 | HSD17B10 or HADHA or HADH | -
HMR_3293 | 3-oxolaur-6-cis-enoyl-CoA + CoA -> 4-cis-decenoyl-CoA + acetyl-CoA | mitochondrion | 2.3.1.16, 1.1.1.211 | HADHA or HADHB or ACAA2 | -
HMR_3294 | 4-cis-decenoyl-CoA + FAD -> 2-trans-4-cis-decadienoyl-CoA + FADH2 | mitochondrion | 1.3.8.7, 1.3.8.8, 1.3.8.9, 1.3.99.- | ACADVL or ACADL or ACADM or ACAD9 | -
HMR_3296: 2, 4-Dienoyl Coenzyme A Reductase (NADPH) | 2-trans-4-cis-decadienoyl-CoA + NAD+ -> H+ + NADH + trans-3-decenoyl-CoA | mitochondrion | 1.3.1.34 | DECR1 or DECR2 | -
HMR_3298 | (2E)-decenoyl-CoA <-> trans-3-decenoyl-CoA | mitochondrion | 5.3.3.8 | ECI1 or ECI2 | -